One subsystem of KBase model GCF_001456315.1, a genome-scale metabolic model of Xylella fastidiosa: 12 reactions and 8 genes.
The model file names no subsystems; reactions are grouped by the subsystem or pathway that their identifiers have in BiGG, VMH, KEGG or MetaCyc, so a group may be only a fragment of its pathway.

1. dimethyallyl diphosphate:NADP+ oxidoreductase, EC 1.17.1.2
   NADPH + H+ + 1-Hydroxy-2-methyl-2-butenyl 4-diphosphate => H2O + NADP + DMAPP  (cytosol)
   Genes: XFHB_RS03295

2. Dimethylallyl-diphosphate:isopentenyl-diphosphate, EC 2.5.1.1
   Isopentenyldiphosphate + DMAPP => PPi + H+ + Geranyldiphosphate  (cytosol)
   Genes: XFHB_RS02885 and XFHB_RS04140

3. Geranyl-diphosphate:isopentenyl-diphosphate geranyltrans-transferase, EC 2.5.1.10
   Isopentenyldiphosphate + Geranyldiphosphate => PPi + H+ + Farnesyldiphosphate  (cytosol)
   Genes: XFHB_RS02885 and XFHB_RS04140

4. trans,trans-Farnesyl-diphosphate:isopentenyl-diphosphate farnesyltranstransferase, EC 2.5.1.29
   Isopentenyldiphosphate + Farnesyldiphosphate => PPi + H+ + Geranylgeranyl diphosphate  (cytosol)
   Genes: XFHB_RS04140

5. Undecaprenyl diphosphate synthase, EC 2.5.1.31
   8 Isopentenyldiphosphate + Farnesyldiphosphate <=> 8 PPi + 8 H+ + Bactoprenyl diphosphate  (cytosol)
   Genes: XFHB_RS10910

6. 1-Deoxy-D-xylulose-5-phosphate isomeroreductase, EC 1.1.1.267
   NADP + 2-C-methyl-D-erythritol4-phosphate <=> NADPH + H+ + 1-deoxy-D-xylulose5-phosphate  (cytosol)
   Genes: XFHB_RS10920

7. 1-hydroxy-2-methyl-2-(E)-butenyl 4-diphosphate reductase (dmpp), EC 1.17.1.2
   NADH + H+ + 1-Hydroxy-2-methyl-2-butenyl 4-diphosphate => H2O + NAD + DMAPP  (cytosol)
   Genes: XFHB_RS03295

8. isopentenyl-diphosphate:NAD+ oxidoreductase, EC 1.17.1.2
   NADH + H+ + 1-Hydroxy-2-methyl-2-butenyl 4-diphosphate => H2O + NAD + Isopentenyldiphosphate  (cytosol)
   Genes: XFHB_RS03295

9. CTP: 2-C-Methyl-D-erythritol 4-phosphate cytidylyltransferase, EC 2.7.7.60
   CTP + 2-C-methyl-D-erythritol4-phosphate <=> PPi + 4--cytidine5-diphospho-2-C-methyl-D-erythritol  (cytosol)
   Genes: XFHB_RS09775

10. ATP:4-(Cytidine 5'-diphospho)-2-C-methyl-D-erythritol 2-phosphotransferase, EC 2.7.1.148
   ATP + 4--cytidine5-diphospho-2-C-methyl-D-erythritol <=> ADP + H+ + 2-phospho-4--cytidine5-diphospho-2-C-methyl-D-erythritol  (cytosol)
   Genes: XFHB_RS13130

11. 2-Phospho-4-(cytidine 5'-diphospho)-2-C-methyl-D-erythritol CMP-lyase (cyclizing), EC 4.6.1.12
   2-phospho-4--cytidine5-diphospho-2-C-methyl-D-erythritol <=> CMP + 2-C-methyl-D-erythritol2-4-cyclodiphosphate  (cytosol)
   Genes: XFHB_RS09770

12. isopentenyl-diphosphate:NAD(P)+ oxidoreductase, EC 1.17.1.2
   NADPH + H+ + 1-Hydroxy-2-methyl-2-butenyl 4-diphosphate => H2O + NADP + Isopentenyldiphosphate  (cytosol)
   Genes: XFHB_RS03295

Genes: XFHB_RS03295, XFHB_RS04140, XFHB_RS10920, XFHB_RS09770, XFHB_RS13130, XFHB_RS09775, XFHB_RS02885, XFHB_RS10910

Subsystem: Terpenoid backbone biosynthesis